A KEGG organism pathway
Organism: Shewanella sp. MTB7 (Prokaryotes > Bacteria > other Gammaproteobacteria > Shewanella)
Genes are placed on KEGG's reference pathway by orthology. The organism may not use every step.
Only part of this genome's gene assignments is listed here.

[Reactions]
D-Glucose 1-phosphate => UDP-glucose. UTP + D-Glucose 1-phosphate <=> Diphosphate + UDP-glucose (R00289, EC 2.7.7.9). Catalysed by UTP--glucose-1-phosphate uridylyltransferase: galU (HWQ47_09580), galU (HWQ47_09755).
D-Glucose 1-phosphate <=> D-Glucose 6-phosphate (R08639, EC 5.4.2.2). Catalysed by phosphoglucomutase: pgm (HWQ47_12855).
D-Glucose 1-phosphate => CDP-glucose. CTP + D-Glucose 1-phosphate <=> Diphosphate + CDP-glucose (R00956, EC 2.7.7.33). Catalysed by glucose-1-phosphate cytidylyltransferase: rfbF (HWQ47_09470).
D-Glucose 6-phosphate <=> D-Fructose 6-phosphate (R00771, EC 5.3.1.9). Catalysed by glucose-6-phosphate isomerase: pgi (HWQ47_07695).
alpha,alpha-Trehalose => alpha,alpha'-Trehalose 6-phosphate. alpha,alpha-Trehalose + Protein N(pi)-phospho-L-histidine <=> alpha,alpha'-Trehalose 6-phosphate + Protein histidine (R02780, EC 2.7.1.201). Catalysed by sugar PTS system EIIA component: crr (HWQ47_12445).
Maltose => Maltose 6'-phosphate. Protein N(pi)-phospho-L-histidine + Maltose <=> Protein histidine + Maltose 6'-phosphate (R04111, EC 2.7.1.208). Catalysed by sugar PTS system EIIA component: crr.
D-Fructose => D-Fructose 6-phosphate. ATP + D-Fructose <=> ADP + D-Fructose 6-phosphate (R00760, EC 2.7.1.4). Catalysed by fructokinase: mak (HWQ47_09725), mak (HWQ47_22350).

This pathway is Starch and sucrose metabolism - Shewanella sp. MTB7.
KEGG pathway shem00500
Class: Metabolism > Carbohydrate metabolism
